Cardiolipin Biosynthesis CL(a-13:0/a-21:0/18:2(9Z,11Z)/i-24:0) (SMP0044628, PW045532)

Organism: Homo sapiens
Category: Disease

Description
Cardiolipin (CL) is an important component of the inner mitochondrial membrane where it constitutes about 20% of the total lipid composition. It is essential for the optimal function of numerous enzymes that are involved in mitochondrial energy metabolism. (Wikipedia) Cardiolipin biosynthesis occurs mainly in the mitochondria, but there also exists an alternative synthesis route for CDP-diacylglycerol that takes place in the endoplasmic reticulum. This second route may supplement this pathway. All membrane-localized enzymes are coloured dark green in the image. First, dihydroxyacetone phosphate (or glycerone phosphate) from glycolysis is used by the cytosolic enzyme glycerol-3-phosphate dehydrogenase [NAD(+)] to synthesize sn-glycerol 3-phosphate. Second, the mitochondrial outer membrane enzyme glycerol-3-phosphate acyltransferase esterifies an acyl-group to the sn-1 position of sn-glycerol 3-phosphate to form 1-acyl-sn-glycerol 3-phosphate (lysophosphatidic acid or LPA). Third, the enzyme 1-acyl-sn-glycerol-3-phosphate acyltransferase converts LPA into phosphatidic acid (PA or 1,2-diacyl-sn-glycerol 3-phosphate) by esterifying an acyl-group to the sn-2 position of the glycerol backbone. PA is then transferred to the inner mitochondrial membrane to continue cardiolipin synthesis. Fourth, magnesium-dependent phosphatidate cytidylyltransferase catalyzes the conversion of PA into CDP-diacylglycerol. Fifth, CDP-diacylglycerol--glycerol-3-phosphate 3-phosphatidyltransferase synthesizes phosphatidylglycerophosphate (PGP). Sixth, phosphatidylglycerophosphatase and protein-tyrosine phosphatase dephosphorylates PGP to form phosphatidylglycerol (PG). Last, cardiolipin synthase catalyzes the synthesis of cardiolipin by transferring a phosphatidyl group from a second CDP-diacylglycerol to PG. It requires a divalent metal cation cofactor. Newly synthesized cardiolipins undergo remodeling, a process carried out by the enzyme tafazzin. A mutated tafazzin gene disrupts this post-synthetic remodeling and causes Barth syndrome (BTHS), an X-linked human disease (PMID: 16973164). BTHS patients seem to lack acyl specificity and consequently, many potential cardiolipin species can exist (PMID: 16226238).

Steps
1. NADH + Dihydroxyacetone phosphate + Hydrogen Ion => NAD + Glycerol 3-phosphate; catalysed by Glycerol-3-phosphate dehydrogenase [NAD(+)], cytoplasmic (GPD1)
2. Anteisotridecanoyl-CoA + Glycerol 3-phosphate => Coenzyme A + LPA(a-13:0/0:0); catalysed by Glycerol-3-phosphate acyltransferase 1, mitochondrial (GPAM)
3. Anteisoheneicosanoyl-CoA + LPA(a-13:0/0:0) => Coenzyme A + PA(a-13:0/a-21:0); catalysed by 1-acyl-sn-glycerol-3-phosphate acyltransferase epsilon (AGPAT5)
4. Cytidine triphosphate + PA(a-13:0/a-21:0) => CDP-DG(a-13:0/a-21:0) + Pyrophosphate; catalysed by Phosphatidate cytidylyltransferase 2 (CDS2); EC 2.7.7.41
5. CDP-DG(a-13:0/a-21:0) + Glycerol 3-phosphate => Cytidine monophosphate + PGP(a-13:0/a-21:0); catalysed by CDP-diacylglycerol--glycerol-3-phosphate 3-phosphatidyltransferase, mitochondrial (PGS1); EC 2.7.8.5
6. PGP(a-13:0/a-21:0) + Water => PG(a-13:0/a-21:0) + Phosphate; catalysed by Phosphatidylglycerophosphatase and protein-tyrosine phosphatase 1 (PTPMT1)
7. CDP-DG(18:2(9Z,11Z)/i-24:0) + PG(a-13:0/a-21:0) => Cytidine monophosphate + CL(a-13:0/a-21:0/18:2(9Z,11Z)/i-24:0); catalysed by Cardiolipin synthase (CRLS1)

Linked pathways
Glycolysis via Dihydroxyacetone phosphate

Proteins
Phosphatidate cytidylyltransferase 2 (CDS2, O95674); Cardiolipin synthase (CRLS1, Q9UJA2); CDP-diacylglycerol--glycerol-3-phosphate 3-phosphatidyltransferase, mitochondrial (PGS1, Q32NB8); Glycerol-3-phosphate acyltransferase 1, mitochondrial (GPAM, Q9HCL2); Glycerol-3-phosphate dehydrogenase [NAD(+)], cytoplasmic (GPD1, P21695); Phosphatidylglycerophosphatase and protein-tyrosine phosphatase 1 (PTPMT1, Q8WUK0); 1-acyl-sn-glycerol-3-phosphate acyltransferase epsilon (AGPAT5, Q9NUQ2)

Metabolites
Anteisoheneicosanoyl-CoA; Anteisotridecanoyl-CoA; CDP-DG(18:2(9Z,11Z)/i-24:0); CDP-DG(a-13:0/a-21:0); CL(a-13:0/a-21:0/18:2(9Z,11Z)/i-24:0); Coenzyme A; Cytidine monophosphate; Cytidine triphosphate; Dihydroxyacetone phosphate; Glycerol 3-phosphate; Hydrogen Ion; LPA(a-13:0/0:0); NAD; NADH; PA(a-13:0/a-21:0); PG(a-13:0/a-21:0); PGP(a-13:0/a-21:0); Phosphate; Pyrophosphate; Water

References
PMID 16678169, PMID 21173190, PMID 22409430, PMID 18238778, PMID 16460752, PMID 24549054, PMID 7772607, PMID 14702039, PMID 17974005